A KEGG organism pathway
Organism: Helicobacter pylori HUP-B14 (Prokaryotes > Bacteria > Campylobacterota > Helicobacter)
Genes are placed on KEGG's reference pathway by orthology. The organism may not use every step.

Reactions
- Phenol => 4-Hydroxybenzoate. 4-Hydroxybenzoate <=> Phenol + CO2 (R01238, EC 4.1.1.61). Catalysed by flavin prenyltransferase: HPB14_07095.
- Benzamide => Benzoate. Benzamide + H2O <=> Benzoate + Ammonia (R05590, EC 3.5.1.4). Catalysed by amidase: amiE (HPB14_01455).

The pathway described above: Aminobenzoate degradation - Helicobacter pylori HUP-B14
KEGG pathway hcn00627
Class: Metabolism > Xenobiotics biodegradation and metabolism
